Fatty acid elongation in Lactobacillus kefiranofaciens subsp. kefiranofaciens DSM 5016 = JCM 6985
Subsystem of Lactobacillus kefiranofaciens subsp. kefiranofaciens DSM 5016 = JCM 6985 (Tjmoutinho/Lactobacillus), a genome-scale metabolic model of Lactobacillus kefiranofaciens subsp. kefiranofaciens DSM 5016 = JCM 6985. It holds 6 reactions and 1 gene.
The model file names no subsystems; reactions are grouped by the subsystem or pathway that their identifiers have in BiGG, VMH, KEGG or MetaCyc, so a group may be only a fragment of its pathway.

1. Hexanoyl-CoA:acetyl-CoA C-acyltransferase, EC 2.3.1.16
   Acetyl-CoA + Hexanoyl-CoA <=> CoA + 3-Oxooctanoyl-CoA  (cytosol)
   Genes: 1423827_._3_._peg_._1339

2. Octanoyl-CoA:acetyl-CoA C-acyltransferase, EC 2.3.1.16
   Acetyl-CoA + Octanoyl-CoA <=> CoA + 3-Oxodecanoyl-CoA  (cytosol)
   Genes: 1423827_._3_._peg_._1339

3. myristoyl-CoA:acetylCoA C-myristoyltransferase, EC 2.3.1.155, 2.3.1.16
   Acetyl-CoA + Myristoyl-CoA <=> CoA + 3-Oxopalmitoyl-CoA  (cytosol)
   Genes: 1423827_._3_._peg_._1339

4. Decanoyl-CoA:acetyl-CoA C-acyltransferase, EC 2.3.1.16
   Acetyl-CoA + Decanoyl-CoA <=> CoA + 3-Oxododecanoyl-CoA  (cytosol)
   Genes: 1423827_._3_._peg_._1339

5. butanoyl-CoA:acetyl-CoA C-butanoyltransferase, EC 2.3.1.16, 2.3.1.9
   Acetyl-CoA + Butyryl-CoA <=> CoA + 3-Oxohexanoyl-CoA  (cytosol)
   Genes: 1423827_._3_._peg_._1339 or 1423827_._3_._peg_._1339

6. Lauroyl-CoA:acetyl-CoA C-acyltransferase, EC 2.3.1.16
   Acetyl-CoA + Lauroyl-CoA <=> CoA + 3-Oxotetradecanoyl-CoA  (cytosol)
   Genes: 1423827_._3_._peg_._1339